Path2Models BMID000000140366: Synthesis and degradation of ketone bodies
Organism: Shewanella amazonensis (strain ATCC BAA-1098 / SB2B)
4 reactions and 9 genes.
The model assigns no subsystems; reactions are grouped by the KEGG pathway of their KEGG reaction, so a group may be only a fragment of its pathway. Arrows are two-way because the pipeline did not curate directions.

reaction | equation | compartment | EC | gene rule | PMID
MNXR943_i: (R)-3-Hydroxybutanoate:NAD+ oxidoreductase | (R)-3-hydroxybutanoate + NAD(+) <=> H(+) + NADH(2-) + acetoacetate | intracellular | 1.1.1.30 | Sama_0517 or MetaCyc_GH0T_546_MONOMER | -
MNXR2984_i: (S)-3-hydroxy-3-methylglutaryl-CoA acetoacetate-lyase (acetyl-CoA-forming) | acetoacetate + acetyl-CoA(4-) <=> (3S)-3-hydroxy-3-methylglutaryl-CoA(5-) | intracellular | 4.1.3.4 | Sama_1358 or MetaCyc_GH0T_1406_MONOMER | -
MNXR3946_i: succinyl-CoA:acetoacetate CoA-transferase | acetoacetate + succinyl-CoA(5-) <=> acetoacetyl-CoA(4-) + succinate(2-) | intracellular | 2.8.3.5 | Sama_0518 or Sama_0519 or Sama_1356 or Sama_1357 | -
MNXR341_i: Acetyl-CoA:acetyl-CoA C-acetyltransferase | CoA + acetoacetyl-CoA(4-) <=> 2 acetyl-CoA(4-) | intracellular | 2.3.1.16, 2.3.1.9 | Sama_1375 | -

Genes: Sama_1375, Sama_1358, MetaCyc_GH0T_1406_MONOMER, Sama_0517, MetaCyc_GH0T_546_MONOMER, Sama_0518, Sama_0519, Sama_1356, Sama_1357